One subsystem of LPL_RA11 (Devlin-Moyer/macaw), a genome-scale metabolic model of Lactiplantibacillus plantarum WCFS1: 4 reactions and 2 genes.

1. GDP pyrophosphokinase;GDP diphosphokinase, EC 2.7.6.5
   ATP + GDP -> AMP + ppGpp  (system)
   Genes: lp_1987

2. guanosine-3',5'-bis(diphosphate) 3'-diphosphatase, EC 3.1.7.2
   ppGpp + H2O -> GDP + diphosphate + H+  (system)
   Genes: lp_1987

3. GDP kinase, EC 2.7.4.6
   ATP + GDP -> ADP + GTP  (system)
   Genes: lp_0242

4. guanosine 3'-diphosphate 5'-triphosphate 3'-diphosphatase, EC 3.1.7.2
   pppGpp + H2O -> GTP + diphosphate + H+  (system)
   Genes: lp_1987
   Evidence: PMID 365225

Subsystem: ppGpp biosynthesis